Path2Models BMID000000141243: Lipoic acid metabolism
Organism: Pseudomonas aeruginosa (strain LESB58)
5 reactions and 3 genes.
The model assigns no subsystems; reactions are grouped by the KEGG pathway of their KEGG reaction, so a group may be only a fragment of its pathway. Arrows are two-way because the pipeline did not curate directions.

- 2 5'-deoxyadenosine + 2 L-methionine zwitterion + a [lipoyl-carrier protein] N6-lipoyl-L-lysine <=> 2 S-adenosyl-L-methionine + Protein N6-(octanoyl)lysine + 2 a sulfur acceptor in the intracellular. protein N6-(octanoyl)lysine:sulfur sulfurtransferase (EC 2.8.1.8), encoded by PLES_09801.
- apoprotein + octanoyl-[acyl-carrier protein] <=> Protein N6-(octanoyl)lysine + holo-[acyl-carrier protein] in the intracellular. octanoyl-[acp]:protein N6-octanoyltransferase (EC 2.3.1.181), encoded by PLES_09791.
- holo-[acyl-carrier protein] + a [lipoyl-carrier protein] N6-lipoyl-L-lysine <=> Lipoyl-[acp] + apoprotein in the intracellular. lipoyl-[acp]:protein N6-lipoyltransferase (EC 2.3.1.181), encoded by PLES_09791.
- 2 5'-deoxyadenosine + 2 L-methionine zwitterion + Lipoyl-[acp] <=> 2 S-adenosyl-L-methionine + 2 a sulfur acceptor + octanoyl-[acyl-carrier protein] in the intracellular. octanoyl-[acp]:sulfur sulfurtransferase (EC 2.8.1.8), encoded by PLES_09801.
- H(+) + lipoate + ATP <=> diphosphate(3-) + lipoyl-AMP(1-) in the intracellular. ATP:lipoate adenylyltransferase (EC 2.7.7.63), encoded by MetaCyc_GHJW_4731_MONOMER.